Fatty acid biosynthesis in Acinetobacter baumannii (strain AB0057)
Subsystem of Path2Models BMID000000141096, a genome-scale metabolic model of Acinetobacter baumannii (strain AB0057). It holds 44 reactions and 22 genes.
The model assigns no subsystems; reactions are grouped by the KEGG pathway of their KEGG reaction, so a group may be only a fragment of its pathway. Arrows are two-way because the pipeline did not curate directions.

1. R07765 (MNXR1839_i), EC 1.3.1.93
   H(+) + NADH(2-) + (2E)-Octadecenoyl-[acp] ⇌ Octadecanoyl-[acyl-carrier protein] + NAD(+)  (intracellular)
   Genes: AB57_0616

2. Acyl-[acyl-carrier-protein],hydrogen-donor:oxygen oxidoreductase (MNXR59480_i), EC 1.14.19.2
   Oleoyl-[acyl-carrier protein] + 2 H2O + an oxidized electron acceptor ⇌ Octadecanoyl-[acyl-carrier protein] + AH2 + dioxygen  (intracellular)
   Genes: AB57_2548 or AB57_3385

3. Hexadecanoyl-[acyl-carrier protein]:malonyl-CoA C-acyltransferase(decarboxylating, oxoacyl- and enoyl-reducing) (MNXR1835_i), EC 1.3.1.9, 2.3.1.86
   H(+) + NADH(2-) + trans-Hexadec-2-enoyl-[acp] ⇌ NAD(+) + palmitoyl-[acyl-carrier protein]  (intracellular)
   Genes: AB57_0616

4. R07762 (MNXR36453_i), EC 2.3.1.179, 2.3.1.199, 2.3.1.41
   CO(2) + 3-Oxostearoyl-[acp] + holo-[acyl-carrier protein] ⇌ carboxyacetyl-[acyl-carrier protein] + palmitoyl-[acyl-carrier protein]  (intracellular)
   Genes: AB57_0909

5. Hexadecanoyl-[acyl-carrier protein:malonyl-CoA C-acyltransferase(decarboxylating, oxoacyl- and enoyl-reducing and thioester-hydrolysing) (MNXR1836_i), EC 1.3.1.10, 2.3.1.85
   H(+) + trans-Hexadec-2-enoyl-[acp] + NADPH ⇌ NADP(+) + palmitoyl-[acyl-carrier protein]  (intracellular)
   Genes: AB57_0616

6. R07763 (MNXR192_i), EC 1.1.1.100
   H(+) + 3-Oxostearoyl-[acp] + NADPH ⇌ 3-Hydroxyoctadecanoyl-[acp] + NADP(+)  (intracellular)
   Genes: AB57_0871 or AB57_1642 or AB57_2193 or AB57_2382

7. R07764 (MNXR148_i), EC 4.2.1.134
   H2O + (2E)-Octadecenoyl-[acp] ⇌ 3-Hydroxyoctadecanoyl-[acp]  (intracellular)
   Genes: AB57_2311

8. (3R)-3-Hydroxypalmitoyl-[acyl-carrier-protein]:NADP+ oxidoreductase (MNXR190_i), EC 1.1.1.100, 2.3.1.85, 2.3.1.86
   H(+) + 3-oxopalmitoyl-[acyl-carrier protein] + NADPH ⇌ (3R)-3-Hydroxypalmitoyl-[acyl-carrier protein] + NADP(+)  (intracellular)
   Genes: AB57_0871 or AB57_1642 or AB57_2193 or AB57_2382

9. (3R)-3-Hydroxypalmitoyl-[acyl-carrier-protein] hydro-lyase (MNXR146_i), EC 2.3.1.85, 2.3.1.86, 4.2.1.59, 4.2.1.61
   H2O + trans-Hexadec-2-enoyl-[acp] ⇌ (3R)-3-Hydroxypalmitoyl-[acyl-carrier protein]  (intracellular)
   Genes: AB57_2311

10. (3R)-3-Hydroxytetradecanoyl-[acyl-carrier-protein]:NADP+ oxidoreductase (MNXR188_i), EC 1.1.1.100, 2.3.1.85, 2.3.1.86
   H(+) + 3-Oxotetradecanoyl-[acp] + NADPH ⇌ (3R)-3-Hydroxytetradecanoyl-[acyl-carrier protein] + NADP(+)  (intracellular)
   Genes: AB57_0871 or AB57_1642 or AB57_2193 or AB57_2382

11. (3R)-3-Hydroxypalmitoyl-[acyl-carrier-protein] hydro-lyase (MNXR144_i), EC 2.3.1.85, 2.3.1.86, 4.2.1.59, 4.2.1.61
   H2O + trans-Tetradec-2-enoyl-[acp] ⇌ (3R)-3-Hydroxytetradecanoyl-[acyl-carrier protein]  (intracellular)
   Genes: AB57_2311

12. (3R)-3-Hydroxydodecanoyl-[acyl-carrier-protein]:NADP+ oxidoreductase (MNXR186_i), EC 1.1.1.100, 2.3.1.85, 2.3.1.86
   H(+) + 3-Oxododecanoyl-[acp] + NADPH ⇌ (R)-3-Hydroxydodecanoyl-[acp] + NADP(+)  (intracellular)
   Genes: AB57_0871 or AB57_1642 or AB57_2193 or AB57_2382

13. (3R)-3-Hydroxybutanoyl-[acyl-carrier-protein] hydro-lyase (MNXR142_i), EC 2.3.1.85, 2.3.1.86, 4.2.1.58, 4.2.1.59, 4.2.1.60, 4.2.1.61
   H2O + trans-Dodec-2-enoyl-[acp] ⇌ (R)-3-Hydroxydodecanoyl-[acp]  (intracellular)
   Genes: AB57_2311

14. (3R)-3-Hydroxydecanoyl-[acyl-carrier-protein]:NADP+ oxidoreductase (MNXR185_i), EC 1.1.1.100, 2.3.1.85, 2.3.1.86
   H(+) + 3-Oxodecanoyl-[acp] + NADPH ⇌ (3R)-3-Hydroxydecanoyl-[acyl-carrier protein] + NADP(+)  (intracellular)
   Genes: AB57_0871 or AB57_1642 or AB57_2193 or AB57_2382

15. (3R)-3-Hydroxybutanoyl-[acyl-carrier-protein] hydro-lyase (MNXR141_i), EC 2.3.1.85, 2.3.1.86, 4.2.1.58, 4.2.1.59, 4.2.1.60, 4.2.1.61
   H2O + trans-Dec-2-enoyl-[acp] ⇌ (3R)-3-Hydroxydecanoyl-[acyl-carrier protein]  (intracellular)
   Genes: AB57_2311

16. (3R)-3-Hydroxyoctanoyl-[acyl-carrier-protein]:NADP+ oxidoreductase (MNXR196_i), EC 1.1.1.100, 2.3.1.85, 2.3.1.86
   H(+) + 3-Oxooctanoyl-[acp] + NADPH ⇌ (3R)-3-Hydroxyoctanoyl-[acyl-carrier protein] + NADP(+)  (intracellular)
   Genes: AB57_0871 or AB57_1642 or AB57_2193 or AB57_2382

17. (3R)-3-Hydroxybutanoyl-[acyl-carrier-protein] hydro-lyase (MNXR152_i), EC 2.3.1.85, 2.3.1.86, 4.2.1.58, 4.2.1.59, 4.2.1.61
   H2O + trans-Oct-2-enoyl-[acp] ⇌ (3R)-3-Hydroxyoctanoyl-[acyl-carrier protein]  (intracellular)
   Genes: AB57_2311

18. (3R)-3-Hydroxyhexanoyl-[acyl-carrier-protein]:NADP+ oxidoreductase (MNXR195_i), EC 1.1.1.100, 2.3.1.85, 2.3.1.86
   H(+) + 3-Oxohexanoyl-[acp] + NADPH ⇌ (R)-3-Hydroxyhexanoyl-[acp] + NADP(+)  (intracellular)
   Genes: AB57_0871 or AB57_1642 or AB57_2193 or AB57_2382

19. (3R)-3-Hydroxybutanoyl-[acyl-carrier-protein] hydro-lyase (MNXR151_i), EC 2.3.1.85, 2.3.1.86, 4.2.1.58, 4.2.1.59
   H2O + trans-Hex-2-enoyl-[acp] ⇌ (R)-3-Hydroxyhexanoyl-[acp]  (intracellular)
   Genes: AB57_2311

20. (3R)-3-Hydroxybutanoyl-[acyl-carrier protein]:NADP+ oxidoreductase (MNXR15709_i), EC 1.1.1.100, 2.3.1.85, 2.3.1.86
   H(+) + acetoacetyl-[acyl-carrier protein] + NADPH ⇌ NADP(+) + (3R)-3-Hydroxybutanoyl-[acyl-carrier protein]  (intracellular)
   Genes: AB57_0871 or AB57_1642 or AB57_2193 or AB57_2382

21. (3R)-3-Hydroxybutanoyl-[acyl-carrier-protein] hydro-lyase (MNXR7646_i), EC 4.2.1.58, 4.2.1.59
   H2O + But-2-enoyl-[acyl-carrier protein] ⇌ (3R)-3-Hydroxybutanoyl-[acyl-carrier protein]  (intracellular)
   Genes: AB57_2311

22. Tetradecanoyl-[acyl-carrier protein]:malonyl-CoA C-acyltransferase(decarboxylating, oxoacyl- and enoyl-reducing and thioester-hydrolysing) (MNXR1832_i), EC 1.3.1.10, 2.3.1.85
   H(+) + trans-Tetradec-2-enoyl-[acp] + NADPH ⇌ NADP(+) + myristoyl-[acyl-carrier protein]  (intracellular)
   Genes: AB57_0616

23. Tetradecanoyl-[acyl-carrier protein]:malonyl-[acyl-carrier-protein] C-acyltransferase (decarboxylating) (MNXR36129_i), EC 2.3.1.179, 2.3.1.180, 2.3.1.41, 2.3.1.85, 2.3.1.86
   CO(2) + 3-oxopalmitoyl-[acyl-carrier protein] + holo-[acyl-carrier protein] ⇌ carboxyacetyl-[acyl-carrier protein] + myristoyl-[acyl-carrier protein]  (intracellular)
   Genes: AB57_0909

24. dodecanoyl-[acyl-carrier-protein]:malonyl-[acyl-carrier-protein] C-acyltransferase (decarboxylating) (MNXR54913_i), EC 2.3.1.179, 2.3.1.180, 2.3.1.41, 2.3.1.85, 2.3.1.86
   CO(2) + 3-Oxotetradecanoyl-[acp] + holo-[acyl-carrier protein] ⇌ carboxyacetyl-[acyl-carrier protein] + a dodecanoyl-[acp]  (intracellular)
   Genes: AB57_0909

25. Dodecanoyl-[acyl-carrier protein]:malonyl-CoA C-acyltransferase(decarboxylating, oxoacyl- and enoyl-reducing) (MNXR55308_i), EC 1.3.1.9, 2.3.1.86
   H(+) + NADH(2-) + trans-Dodec-2-enoyl-[acp] ⇌ a dodecanoyl-[acp] + NAD(+)  (intracellular)
   Genes: AB57_0616

26. Dodecanoyl-[acyl-carrier protein]: malonyl-CoA C-acyltransferase(decarboxylating, oxoacyl- and enoyl-reducing and thioester-hydrolysing) (MNXR55309_i), EC 1.3.1.10, 2.3.1.85
   H(+) + trans-Dodec-2-enoyl-[acp] + NADPH ⇌ NADP(+) + a dodecanoyl-[acp]  (intracellular)
   Genes: AB57_0616

27. Dodecanoyl-[acyl-carrier-protein] hydrolase (MNXR36855_i), EC 3.1.2.14, 3.1.2.21
   H2O + a dodecanoyl-[acp] ⇌ H(+) + laurate + holo-[acyl-carrier protein]  (intracellular)

28. Decanoyl-[acyl-carrier protein]:malonyl-[acyl-carrier-protein] C-acyltransferase (decarboxylating) (MNXR36128_i), EC 2.3.1.179, 2.3.1.180, 2.3.1.41, 2.3.1.85, 2.3.1.86
   CO(2) + 3-Oxododecanoyl-[acp] + holo-[acyl-carrier protein] ⇌ decanoyl-[acyl-carrier protein] + carboxyacetyl-[acyl-carrier protein]  (intracellular)
   Genes: AB57_0909

29. Decanoyl-[acyl-carrier protein]:malonyl-CoA C-acyltransferase(decarboxylating, oxoacyl- and enoyl-reducing) (MNXR1825_i), EC 1.3.1.9, 2.3.1.86
   H(+) + NADH(2-) + trans-Dec-2-enoyl-[acp] ⇌ decanoyl-[acyl-carrier protein] + NAD(+)  (intracellular)
   Genes: AB57_0616

30. Decanoyl-[acyl-carrier protein]:malonyl-CoA C-acyltransferase(decarboxylating, oxoacyl- and enoyl-reducing and thioester-hydrolysing) (MNXR1826_i), EC 1.3.1.10, 2.3.1.85
   H(+) + trans-Dec-2-enoyl-[acp] + NADPH ⇌ decanoyl-[acyl-carrier protein] + NADP(+)  (intracellular)
   Genes: AB57_0616

31. Octanoyl-[acyl-carrier protein]:malonyl-CoA C-acyltransferase(decarboxylating, oxoacyl- and enoyl-reducing and thioester-hydrolysing) (MNXR1848_i), EC 1.3.1.10, 2.3.1.85
   H(+) + trans-Oct-2-enoyl-[acp] + NADPH ⇌ NADP(+) + octanoyl-[acyl-carrier protein]  (intracellular)
   Genes: AB57_0616

32. Hexanoyl-[acyl-carrier protein]:oxoacyl- and enoyl-reducing and thioester-hydrolysing) (MNXR1846_i), EC 1.3.1.10, 2.3.1.85
   H(+) + trans-Hex-2-enoyl-[acp] + NADPH ⇌ Hexanoyl-[acp] + NADP(+)  (intracellular)
   Genes: AB57_0616

33. hexanoyl-[acyl-carrier protein]:malonyl-[acyl-carrier-protein] C-acyltransferase (decarboxylating) (MNXR36126_i), EC 2.3.1.179, 2.3.1.180, 2.3.1.41, 2.3.1.85, 2.3.1.86
   CO(2) + 3-Oxooctanoyl-[acp] + holo-[acyl-carrier protein] ⇌ carboxyacetyl-[acyl-carrier protein] + Hexanoyl-[acp]  (intracellular)
   Genes: AB57_0909

34. Hexanoyl-[acyl-carrier protein]:malonyl-CoA C-acyltransferase(decarboxylating, oxoacyl- and enoyl-reducing) (MNXR1845_i), EC 1.3.1.9, 2.3.1.86
   H(+) + NADH(2-) + trans-Hex-2-enoyl-[acp] ⇌ Hexanoyl-[acp] + NAD(+)  (intracellular)
   Genes: AB57_0616

35. Tetradecanoyl-[acyl-carrier protein]:malonyl-CoA C-acyltransferase(decarboxylating, oxoacyl- and enoyl-reducing) (MNXR1831_i), EC 1.3.1.9, 2.3.1.86
   H(+) + NADH(2-) + trans-Tetradec-2-enoyl-[acp] ⇌ myristoyl-[acyl-carrier protein] + NAD(+)  (intracellular)
   Genes: AB57_0616

36. Octanoyl-[acyl-carrier protein]:malonyl-CoA C-acyltransferase(decarboxylating, oxoacyl- and enoyl-reducing) (MNXR1847_i), EC 1.3.1.9, 2.3.1.86
   H(+) + NADH(2-) + trans-Oct-2-enoyl-[acp] ⇌ NAD(+) + octanoyl-[acyl-carrier protein]  (intracellular)
   Genes: AB57_0616

37. Butyryl-[acyl-carrier protein]:malonyl-CoA C-acyltransferase(decarboxylating, oxoacyl- and enoyl-reducing) (MNXR1843_i), EC 1.3.1.9, 2.3.1.86
   H(+) + NADH(2-) + But-2-enoyl-[acyl-carrier protein] ⇌ Butyryl-[acp] + NAD(+)  (intracellular)
   Genes: AB57_0616

38. butyryl-[acyl-carrier protein]:malonyl-[acyl-carrier-protein] C-acyltransferase (decarboxylating) (MNXR36125_i), EC 2.3.1.179, 2.3.1.180, 2.3.1.41, 2.3.1.85, 2.3.1.86
   CO(2) + 3-Oxohexanoyl-[acp] + holo-[acyl-carrier protein] ⇌ carboxyacetyl-[acyl-carrier protein] + Butyryl-[acp]  (intracellular)
   Genes: AB57_0909

39. Butyryl-[acyl-carrier protein]:malonyl-CoA C-acyltransferase(decarboxylating, oxoacyl- and enoyl-reducing and thioester-hydrolysing) (MNXR1844_i), EC 1.3.1.10
   H(+) + But-2-enoyl-[acyl-carrier protein] + NADPH ⇌ Butyryl-[acp] + NADP(+)  (intracellular)
   Genes: AB57_0616

40. Octanoyl-[acyl-carrier protein]:malonyl-[acyl-carrier-protein] C-acyltransferase (decarboxylating) (MNXR36127_i), EC 2.3.1.179, 2.3.1.180, 2.3.1.41, 2.3.1.85, 2.3.1.86
   CO(2) + 3-Oxodecanoyl-[acp] + holo-[acyl-carrier protein] ⇌ carboxyacetyl-[acyl-carrier protein] + octanoyl-[acyl-carrier protein]  (intracellular)
   Genes: AB57_0909

41. Malonyl-CoA:[acyl-carrier-protein] S-malonyltransferase (MNXR35619_i), EC 2.3.1.0, 2.3.1.39, 2.3.1.85, 2.3.1.86
   CoA + carboxyacetyl-[acyl-carrier protein] ⇌ malonyl-CoA(5-) + holo-[acyl-carrier protein]  (intracellular)
   Genes: AB57_0870 or AB57_1660

42. Acyl-[acyl-carrier-protein]:malonyl-[acyl-carrier-protein] C-acyltransferase (decarboxylating) (MNXR36022_i), EC 2.3.1.179, 2.3.1.180, 2.3.1.41, 2.3.1.85, 2.3.1.86
   acetyl-[acyl-carrier protein] + carboxyacetyl-[acyl-carrier protein] ⇌ acetoacetyl-[acyl-carrier protein] + CO(2) + holo-[acyl-carrier protein]  (intracellular)
   Genes: AB57_0909

43. Acetyl-CoA:carbon-dioxide ligase (ADP-forming) (MNXR358_i), EC 6.4.1.2
   H(+) + malonyl-CoA(5-) + ADP + phosphate ⇌ acetyl-CoA(4-) + ATP + bicarbonate  (intracellular)
   Genes: AB57_0711 or AB57_2359 or AB57_2360 or AB57_3372 or AB57_1456

44. Palmitate:CoA ligase (AMP-forming) (MNXR2003_i), EC 6.2.1.12, 6.2.1.3
   diphosphate(3-) + AMP + palmitoyl-CoA ⇌ palmitate + CoA + ATP  (intracellular)
   Genes: AB57_0233 or MetaCyc_GHQY_158_MONOMER or MetaCyc_GHQY_491_MONOMER or MetaCyc_GHQY_705_MONOMER or MetaCyc_GHQY_1612_MONOMER or MetaCyc_GHQY_2469_MONOMER

Genes: AB57_0616, AB57_2311, AB57_0871, AB57_1642, AB57_2193, AB57_2382, AB57_0909, AB57_0870, AB57_1660, AB57_0233, MetaCyc_GHQY_158_MONOMER, MetaCyc_GHQY_491_MONOMER, MetaCyc_GHQY_705_MONOMER, MetaCyc_GHQY_1612_MONOMER, MetaCyc_GHQY_2469_MONOMER, AB57_0711, AB57_2359, AB57_2360, AB57_3372, AB57_1456, AB57_2548, AB57_3385